agita_genomic (mishakula-group/Dechloromonas_agitata_GSM): L-cysteine biosynthesis I
Organism: an organism or community that the file does not name
5 reactions and 5 genes.

- Acetyl-CoA-c0 + L-Serine-c0 → CoA-c0 + O-Acetyl-L-serine-c0 in the cytosol. acetyl-CoA:L-serine O-acetyltransferase (EC 2.3.1.30), encoded by NZ_KI912532_1_2614595_2615272. KEGG R00586; MetaNetX MNXR104275.
- O-Acetyl-L-serine-c0 + H2S-c0 → Acetate-c0 + L-Cysteine-c0 in the cytosol. O3-acetyl-L-serine:hydrogen-sulfide 2-amino-2-carboxyethyltransferase (EC 2.5.1.47), encoded by NZ_KI912532_1_3300241_3299729 or NZ_KI912532_1_979589_978666. KEGG R00897; MetaNetX MNXR97007.
- H2S2O3-c0 + O-Acetyl-L-serine-c0 ⇌ H+-c0 + Acetate-c0 + S-sulfocysteine-c0 in the cytosol. O3-Acetyl-L-serine acetate-lyase (adding hydrogen sulfide) (EC 2.5.1.47), encoded by NZ_KI912532_1_3300241_3299729 or NZ_KI912532_1_979589_978666. KEGG R03132; MetaNetX MNXR95415.
- O-Acetyl-L-serine-c0 + Selenide-c0 → H+-c0 + Acetate-c0 + Selenocysteine-c0 in the cytosol. O3-Acetyl-L-serine acetate-lyase (adding hydrogen sulfide) (EC 2.5.1.47), encoded by NZ_KI912532_1_3300241_3299729 or NZ_KI912532_1_979589_978666. KEGG R03601; MetaNetX MNXR95414.
- H2S2O3-c0 + O-Acetyl-L-serine-c0 + trdrd-c0 → H+-c0 + Acetate-c0 + L-Cysteine-c0 + Sulfite-c0 + trdox-c0 in the cytosol. O3-acetyl-L-serine:thiosulfate 2-amino-2-carboxyethyltransferase (reducing, L-cysteine-forming) (EC 2.5.1.47), encoded by NZ_KI912532_1_3148521_3149789 or NZ_KI912532_1_3300241_3299729 or NZ_KI912532_1_90065_88902 or NZ_KI912532_1_979589_978666. KEGG R04859; MetaNetX MNXR95636.